AGORA2 Staphylococcus epidermidis NIHLM021: Glyoxylate and dicarboxylate metabolism
Organism: Staphylococcus epidermidis NIHLM021
7 reactions and 13 genes.

reaction | equation | compartment | EC | gene rule | PMID
2-Hydroxy-3-oxoadipate glyoxylate-lyase (carboxylating) | 2-Hydroxy-3-oxoadipate + CO2 <=> 2-Oxoglutarate + glyoxylate + H+ | cytosol | - | HMPREF9982_RS10020 | -
glu-L[c]:ferredoxin oxidoreductase (transaminating) | Oxidized ferredoxin + 2 L-glutamate <=> 2-Oxoglutarate + Reduced ferredoxin + L-glutamine | cytosol | 1.4.7.1 | 979212.3.1058_5.peg | -
Glyoxylate Oxidase | glyoxylate + H2O + NAD+ => 2 H+ + NADH + oxalate(2-) | cytosol | - | WP_002456688.1 or HMPREF9982_RS03300 or EQW00_RS04705 or EQW00_RS04095 or HMPREF9982_RS02055 or WP_002469543.1 | -
Glycolate dehydrogenase (NAD) | glyoxylate + H+ + NADH => glycolate + NAD+ | cytosol | 1.1.1.26 | ((HMPREF9982_RS08175 or HMPREF9982_RS09340) and (HMPREF9982_RS09340 or HMPREF9982_RS08175)) or (HMPREF9982_RS08175 or HMPREF9982_RS09340) or WP_002477137.1 | -
Glycolate Dehydrogenase (NADP) | glyoxylate + H+ + NADPH => glycolate + NADP+ | cytosol | 1.1.1.79 | (HMPREF9982_RS08175 or HMPREF9982_RS09340) and (HMPREF9982_RS09340 or HMPREF9982_RS08175) | -
Glycoaldehyde:CO2 ligase | CO2 + glycolaldehyde => H+ + 3-hydroxypyruvate | cytosol | 4.1.1.40 | - | -
Phosphoglycolate Phosphatase | 2-phosphonatoglycolate(3-) + H2O => glycolate + phosphate | cytosol | 3.1.3.18 | EQW00_RS11025 or HMPREF9982_RS08090 | -